Pathway: Base excision repair - Endozoicomonas sp. GU-1
KEGG pathway eng03410
Organism: Endozoicomonas sp. GU-1 (Prokaryotes > Bacteria > other Gammaproteobacteria > Endozoicomonas)
Projected from a reference pathway through KEGG orthologs, so not all of it need apply to this organism.
Only part of this genome's gene assignments is listed here.
Class: Genetic Information Processing > Replication and repair

Genes:
O2T12_00215: exodeoxyribonuclease III [K01142; EC 3.1.11.2]
xthA (O2T12_13715): exodeoxyribonuclease III [K01142; EC 3.1.11.2]
nfo (O2T12_23510): deoxyribonuclease IV [K01151; EC 3.1.21.2]
O2T12_05765: DNA-3-methyladenine glycosylase I [K01246; EC 3.2.2.20]
ligA (O2T12_18830): NAD-dependent DNA ligase LigA [K01972; EC 6.5.1.2]
O2T12_20845: hypothetical protein [K01972; EC 6.5.1.2]
polA (O2T12_00520): DNA polymerase I [K02335; EC 2.7.7.7]
mutY (O2T12_24230): A/G-specific adenine glycosylase [K03575; EC 3.2.2.31]
ung (O2T12_15625): uracil-DNA glycosylase [K03648; EC 3.2.2.27]
recJ (O2T12_11025): single-stranded-DNA-specific exonuclease RecJ [K07462; EC 3.1.-.-]
mutM (O2T12_02815): bifunctional DNA-formamidopyrimidine glycosylase/DNA-(apurinic or apyrimidinic site) lyase [K10563; EC 3.2.2.23, 4.2.99.18]
nth (O2T12_05675): endonuclease III [K10773; EC 3.2.2.-, 4.2.99.18]
